C5-branched dibasic acid metabolism in Homo sapiens
Subsystem of MALME_3M (SysBioChalmers/EnzymeConstrained_humanModels), a genome-scale metabolic model of Homo sapiens. It holds 4 reactions and 3 genes.

reaction | equation | compartment | EC | gene rule | PMID
HMR_8662 | CoA + GTP + itaconate ⇌ GDP + itaconyl-CoA + Pi | mitochondria | 6.2.1.5 | (SUCLG1 and SUCLG2) or (SUCLA2 and SUCLG1) | -
HMR_8663 | ADP + itaconyl-CoA + Pi ⇌ ATP + CoA + itaconate | mitochondria | 6.2.1.5 | (SUCLG1 and SUCLG2) or (SUCLA2 and SUCLG1) | -
HMR_8667 | ADP + mesaconyl-CoA + Pi ⇌ ATP + CoA + mesaconate | mitochondria | 6.2.1.5 | (SUCLG1 and SUCLG2) or (SUCLA2 and SUCLG1) | -
HMR_8668 | CoA + GTP + mesaconate ⇌ GDP + mesaconyl-CoA + Pi | mitochondria | 6.2.1.5 | (SUCLG1 and SUCLG2) or (SUCLA2 and SUCLG1) | -

Genes: SUCLG1, SUCLG2, SUCLA2